One subsystem of AGORA2 Bacillus mycoides CER074, a genome-scale metabolic model of Bacillus mycoides CER074, version 2.01: 19 reactions and 10 genes.

- alpha-Amino acid + H2O + NAD+ <-> 2-Oxocarboxylate + NADH + Ammonium in the cytosol. alpha-amino acid:NAD+ oxidoreductase (deaminating), encoded by WP_002015088.1 or IEY_RS06890.
- L-alanyl-L-aspartate + H2O <-> L-alanine + L-aspartate in the cytosol. Hydrolysis of L-alanyl-L-aspartate (EC 3.4.11.23), encoded by (IEY_RS26335 or IEY_RS19460 or IEY_RS01085 or WP_002126495.1) or IEY_RS03145 or (IEY_RS06705 or IEY_RS08340) or IEY_RS15330.
- L-alanyl-L-glutamine + H2O <-> L-alanine + L-glutamine in the cytosol. Hydrolysis of L-alanyl-L-glutamine (EC 3.4.11.23), encoded by (WP_002126495.1 or IEY_RS01085 or IEY_RS26335 or IEY_RS19460) or IEY_RS03145 or (IEY_RS06705 or IEY_RS08340) or IEY_RS15330.
- L-alanyl-L-glutamate + H2O <-> L-alanine + L-glutamate in the cytosol. Hydrolysis of L-alanyl-L-glutamate (EC 3.4.11.23), encoded by (IEY_RS19460 or IEY_RS26335 or WP_002126495.1 or IEY_RS01085) or IEY_RS03145 or (IEY_RS08340 or IEY_RS06705) or IEY_RS15330.
- L-alanylglycine + H2O <-> L-alanine + Glycine in the cytosol. Hydrolysis of L-alanylglycine (EC 3.4.11.23), encoded by (IEY_RS19460 or IEY_RS26335 or WP_002126495.1 or IEY_RS01085) or IEY_RS03145 or (IEY_RS06705 or IEY_RS08340) or IEY_RS15330.
- L-alanyl-L-histidine + H2O <-> L-alanine + L-histidine in the cytosol. Hydrolysis of L-alanyl-L-histidine (EC 3.4.11.23), encoded by (IEY_RS01085 or WP_002126495.1 or IEY_RS26335 or IEY_RS19460) or IEY_RS03145 or (IEY_RS08340 or IEY_RS06705) or IEY_RS15330.
- L-alanyl-L-leucine + H2O <-> L-alanine + L-leucine in the cytosol. Hydrolysis of L-alanyl-L-leucine (EC 3.4.11.23), encoded by (IEY_RS19460 or IEY_RS26335 or WP_002126495.1 or IEY_RS01085) or IEY_RS03145 or (IEY_RS06705 or IEY_RS08340) or IEY_RS15330.
- L-alanyl-L-threonine + H2O <-> L-alanine + L-threonine in the cytosol. Hydrolysis of L-alanyl-L-threonine (EC 3.4.11.23), encoded by (IEY_RS01085 or WP_002126495.1 or IEY_RS19460 or IEY_RS26335) or IEY_RS03145 or (IEY_RS08340 or IEY_RS06705) or IEY_RS15330.
- H2O + L-methionyl-L-alanine <-> L-alanine + L-methionine in the cytosol. Hydrolysis of L-methionyl-L-alanine (EC 3.4.11.23), encoded by (IEY_RS19460 or IEY_RS26335 or IEY_RS01085 or WP_002126495.1) or IEY_RS03145 or (IEY_RS06705 or IEY_RS08340) or IEY_RS15330.
- Glycyl-L-methionine + H2O <-> Glycine + L-methionine in the cytosol. Hydrolysis of Glycyl-L-methionine (EC 3.4.11.23), encoded by (IEY_RS01085 or WP_002126495.1 or IEY_RS26335 or IEY_RS19460) or IEY_RS03145 or (IEY_RS06705 or IEY_RS08340) or IEY_RS15330.
- Glycyl-L-asparagine + H2O <-> L-asparagine + Glycine in the cytosol. Hydrolysis of Glycyl-L-asparagine (EC 3.4.11.23), encoded by (IEY_RS26335 or IEY_RS19460 or IEY_RS01085 or WP_002126495.1) or IEY_RS03145 or (IEY_RS08340 or IEY_RS06705) or IEY_RS15330.
- Glycyl-L-aspartate + H2O <-> L-aspartate + Glycine in the cytosol. Hydrolysis of Glycyl-L-aspartate (EC 3.4.11.23), encoded by (IEY_RS19460 or IEY_RS26335 or IEY_RS01085 or WP_002126495.1) or IEY_RS03145 or (IEY_RS06705 or IEY_RS08340) or IEY_RS15330.
- Glycyl-L-glutamine + H2O <-> L-glutamine + Glycine in the cytosol. Hydrolysis of Glycyl-L-glutamine (EC 3.4.11.23), encoded by (IEY_RS19460 or IEY_RS26335 or IEY_RS01085 or WP_002126495.1) or IEY_RS03145 or (IEY_RS06705 or IEY_RS08340) or IEY_RS15330.
- Glycyl-L-glutamate + H2O <-> L-glutamate + Glycine in the cytosol. Hydrolysis of Glycyl-L-glutamate (EC 3.4.11.23), encoded by (IEY_RS01085 or WP_002126495.1 or IEY_RS26335 or IEY_RS19460) or IEY_RS03145 or (IEY_RS06705 or IEY_RS08340) or IEY_RS15330.
- Glycylleucine + H2O <-> Glycine + L-leucine in the cytosol. Hydrolysis of Glycylleucine (EC 3.4.11.2), encoded by (IEY_RS26335 or IEY_RS19460 or WP_002126495.1 or IEY_RS01085) or IEY_RS03145 or (IEY_RS06705 or IEY_RS08340) or IEY_RS15330.
- Glycylphenylalanine + H2O <-> Glycine + L-phenylalanine in the cytosol. Hydrolysis of Glycylphenylalanine (EC 3.4.11.2), encoded by (IEY_RS01085 or WP_002126495.1 or IEY_RS26335 or IEY_RS19460) or IEY_RS03145 or (IEY_RS08340 or IEY_RS06705) or IEY_RS15330.
- Glycylproline + H2O <-> Glycine + L-proline in the cytosol. Hydrolysis of Prolylglycine (EC 3.4.13.18), encoded by (IEY_RS01085 or WP_002126495.1 or IEY_RS26335 or IEY_RS19460) or IEY_RS03145 or (IEY_RS06705 or IEY_RS08340) or IEY_RS15330.
- Glycyl-L-tyrosine + H2O <-> Glycine + L-tyrosine in the cytosol. Hydrolysis of Glycyl-L-tyrosine (EC 3.4.11.23), encoded by (IEY_RS26335 or IEY_RS19460 or IEY_RS01085 or WP_002126495.1) or IEY_RS03145 or (IEY_RS06705 or IEY_RS08340) or IEY_RS15330.
- Gly-Cys + H2O -> L-cysteine + Glycine in the cytosol. Gly-Cys aminopeptidase, encoded by (IEY_RS01085 or WP_002126495.1 or IEY_RS19460 or IEY_RS26335) or IEY_RS03145 or (IEY_RS06705 or IEY_RS08340) or IEY_RS15330.

Subsystem: Peptide metabolism